Transport, extracellular in an organism or community that the file does not name
Subsystem of bin3.mdl (vicru93/Community-scale-metabolic-modelling-in-AD), a genome-scale metabolic model of an organism or community that the file does not name. It holds 13 reactions and 17 genes.
The model file names no subsystems; reactions are grouped by the subsystem or pathway that their identifiers have in BiGG, VMH, KEGG or MetaCyc, so a group may be only a fragment of its pathway.

- Succinate [extracellular space] + H+ [extracellular space] <-> Succinate [cytosol] + H+ [cytosol]. Transport of succinate, extracellular (EC 2.A.56.-.-), encoded by bin3_IDBA_re-assembly_contigs.fa_assembly.RAST.CDS.1726 and bin3_IDBA_re-assembly_contigs.fa_assembly.RAST.CDS.1726_mRNA.
- Phosphate [cytosol] + H+ [cytosol] -> Phosphate [extracellular space] + H+ [extracellular space]. Inorganic phosphate transporter (EC 2.A.20.-.-), encoded by bin3_IDBA_re-assembly_contigs.fa_assembly.RAST.CDS.321 and bin3_IDBA_re-assembly_contigs.fa_assembly.RAST.CDS.321_mRNA.
- H+ [cytosol] + Na+ [extracellular space] <-> H+ [extracellular space] + Na+ [cytosol]. Proton sodium antiport, encoded by (bin3_IDBA_re-assembly_contigs.fa_assembly.RAST.CDS.1583_mRNA and bin3_IDBA_re-assembly_contigs.fa_assembly.RAST.CDS.1583) or (bin3_IDBA_re-assembly_contigs.fa_assembly.RAST.CDS.1712_mRNA and bin3_IDBA_re-assembly_contigs.fa_assembly.RAST.CDS.1712 and bin3_IDBA_re-assembly_contigs.fa_assembly.RAST.CDS.24_mRNA and bin3_IDBA_re-assembly_contigs.fa_assembly.RAST.CDS.24).
- H+ [extracellular space] + L-Fucose [extracellular space] <-> H+ [cytosol] + L-Fucose [cytosol]. L-fucose transport via proton symport, encoded by bin3_IDBA_re-assembly_contigs.fa_assembly.RAST.CDS.1396_mRNA and bin3_IDBA_re-assembly_contigs.fa_assembly.RAST.CDS.621_mRNA and bin3_IDBA_re-assembly_contigs.fa_assembly.RAST.CDS.621 and bin3_IDBA_re-assembly_contigs.fa_assembly.RAST.CDS.1396.
- H2O [cytosol] + ATP [cytosol] + Cbl [extracellular space] -> ADP [cytosol] + Phosphate [cytosol] + H+ [cytosol] + Cbl [cytosol]. Cob(1)alamin transport via ABC system (periplasm) (EC 3.6.3.33), encoded by bin3_IDBA_re-assembly_contigs.fa_assembly.RAST.CDS.808_mRNA and bin3_IDBA_re-assembly_contigs.fa_assembly.RAST.CDS.678 and bin3_IDBA_re-assembly_contigs.fa_assembly.RAST.CDS.808.
- Pyruvate [extracellular space] + H+ [extracellular space] <-> Pyruvate [cytosol] + H+ [cytosol]. pyruvate reversible transport via proton symport, no gene assigned.
- Acetate [extracellular space] + H+ [extracellular space] <-> Acetate [cytosol] + H+ [cytosol]. acetate reversible transport via proton symport (EC 2.A.1.13.-), no gene assigned.
- Methanol [extracellular space] <-> Methanol [cytosol]. Methanol diffusion, no gene assigned.
- Acetaldehyde [cytosol] <-> Acetaldehyde [extracellular space]. acetaldehyde transport via diffusion (extracellular to periplasm), no gene assigned.
- NO [cytosol] <-> NO [extracellular space]. nitric oxide transport via diffusion (extracellular to periplasm), no gene assigned.
- Sulfite [cytosol] <-> Sulfite [extracellular space]. sulfite transport via diffusion (extracellular to periplasm), no gene assigned.
- H+ [extracellular space] + Thiamin [extracellular space] -> H+ [cytosol] + Thiamin [cytosol]. Thiamine transporter, no gene assigned.
- NADP [extracellular space] -> NADP [cytosol]. NADP transporter, no gene assigned.